Inorganic polyphosphates metabolism in an organism or community that the file does not name
Subsystem of SRR9220164.asm1 (Gibbons-Lab/2021_microbiome_course_data), a genome-scale metabolic model of an organism or community that the file does not name. It holds 3 reactions and 2 genes.
The model file names no subsystems; reactions are grouped by the subsystem or pathway that their identifiers have in BiGG, VMH, KEGG or MetaCyc, so a group may be only a fragment of its pathway.

- H2O + Diphosphate => 2 Phosphate + H+ in the cytosol. Inorganic diphosphatase, encoded by k141_219_25.
- 47 GDP + Polyphosphate 50 => 47 GTP + Inorganic triphosphate in the cytosol. Polyphosphate utilization  GDP dependent, encoded by k141_158_44.
- 47 ATP + Inorganic triphosphate <=> 47 ADP + Polyphosphate 50 in the cytosol. Polyphosphate kinase  PolyP synthesis, encoded by k141_158_44.